One subsystem of Soybean_GSMM (LucianaMartins26/DielModels), a genome-scale metabolic model of an organism or community that the file does not name: 8 reactions and 34 genes.
The model file names no subsystems; reactions are grouped by the subsystem or pathway that their identifiers have in BiGG, VMH, KEGG or MetaCyc, so a group may be only a fragment of its pathway.

1. Allyl-alcohol:NADP+ oxidoreductase
   allyl alcohol + NADP+ => acrolein + NADPH + H+  (cytosol)
   Genes: GN7V-58316 or GN7V-45977 or GN7V-63791 or GN7V-57627 or GN7V-47279 or GN7V-51172 or GN7V-57066 or GN7V-64125 or GN7V-55080 or GN7V-60903 or GN7V-47739 or GN7V-41103 or GN7V-65918 or GN7V-42511 or GN7V-42604 or GN7V-43464 or GN7V-46073 or GN7V-46998 or GN7V-47841 or GN7V-51390 or GN7V-52724 or GN7V-56586 or GN7V-56613 or GN7V-62114 or GN7V-62607 or GN7V-63460

2. RXN-12281
   acrolein + NADPH + H+ => propanal + NADP+  (cytosol)

3. RXN-12292
   (cis)-crotonaldehyde + NADPH + H+ => butanal + NADP+  (cytosol)

4. RXN-12293
   but-1-en-3-one + NADPH + H+ => butan-2-one + NADP+  (cytosol)

5. RXN-12295
   1-penten-3-one + NADPH + H+ => 1-pentan-3-one + NADP+  (cytosol)

6. RXN-12296
   trans-4-hexen-3-one + NADPH + H+ => hexan-3-one + NADP+  (cytosol)

7. RXN-12297
   trans-2-pentenal + NADPH + H+ => trans-2-pentenol + NADP+  (cytosol)
   Genes: GN7V-58439 or GN7V-51172 or GN7V-49926 or GN7V-60849 or GN7V-51012 or GN7V-59458

8. RXN-12300
   cis-3-hexenal + NADPH + H+ => (3Z)-hex-3-en-ol + NADP+  (cytosol)
   Genes: GN7V-58439 or GN7V-49926 or GN7V-60849 or GN7V-51968 or GN7V-54684 or GN7V-51012 or GN7V-59458 or GN7V-65925

Genes: GN7V-58316, GN7V-45977, GN7V-63791, GN7V-57627, GN7V-47279, GN7V-51172, GN7V-57066, GN7V-64125, GN7V-55080, GN7V-60903, GN7V-47739, GN7V-41103, GN7V-65918, GN7V-42511, GN7V-42604, GN7V-43464, GN7V-46073, GN7V-46998, GN7V-47841, GN7V-51390, GN7V-52724, GN7V-56586, GN7V-56613, GN7V-62114, GN7V-62607, GN7V-63460, GN7V-58439, GN7V-49926, GN7V-60849, GN7V-51012, GN7V-59458, GN7V-51968, GN7V-54684, GN7V-65925

Subsystem: detoxification of reactive carbonyls in chloroplasts